One subsystem of AA6 (Toepfer-Lab/C7-maize-syncom), a genome-scale metabolic model of an organism or community that the file does not name: 11 reactions and 9 genes.
The model file names no subsystems; reactions are grouped by the subsystem or pathway that their identifiers have in BiGG, VMH, KEGG or MetaCyc, so a group may be only a fragment of its pathway.

1. 3-deoxy -D-manno-octulosonic -acid 8-phosphate synthase, EC 2.5.1.55
   D-Arabinose 5-phosphate + H2O + Phosphoenolpyruvate => 3-Deoxy-D-manno-octulosonate 8-phosphate + Phosphate  (cytosol)
   Genes: WP_079214600.1
   Rhea 14053, 14054; KEGG R03254; MetaNetX MNXR141202

2. 3-deoxy-manno-octulosonate-8-phosphatase, EC 3.1.3.45
   H2O + 3-Deoxy-D-manno-octulosonate 8-phosphate => 3-Deoxy-D-manno-2-octulosonate + Phosphate  (cytosol)
   Genes: WP_079218193.1
   Rhea 11500, 11501; MetaNetX MNXR141191

3. 3-deoxy-manno-octulosonate cytidylyltransferase, EC 2.7.7.38
   CTP + 3-Deoxy-D-manno-2-octulosonate => CMP-3-deoxy-D-manno-octulosonate + Diphosphate  (cytosol)
   Genes: WP_079216201.1
   Rhea 23448, 23449; MetaNetX MNXR100932

4. 3-deoxy-D-manno-octulosonic acid transferase, EC 2.4.99.12
   CMP-3-deoxy-D-manno-octulosonate + 2,3,2'3'-Tetrakis(beta-hydroxymyristoyl)-D-glucosaminyl-1,6-beta-D-glucosamine 1,4'-bisphosphate => CMP + H+ + KDO-lipid IV(A)  (cytosol)
   Rhea 28066, 28067; KEGG R04658; MetaNetX MNXR101683

5. 3-deoxy-D-manno-octulosonic acid transferase, EC 2.4.99.13
   CMP-3-deoxy-D-manno-octulosonate + KDO-lipid IV(A) => CMP + H+ + KDO(2)-lipid IV(A)  (cytosol)
   Rhea 28062, 28063; KEGG R05074, R06285; MetaNetX MNXR101684

6. UDP-N-acetylglucosamine acyltransferase, EC 2.3.1.129
   (R)-3-Hydroxytetradecanoyl-[acyl-carrier protein] + UDP-N-acetyl-D-glucosamine <=> Acyl carrier protein + UDP-3-O-(3-hydroxytetradecanoyl)-N-acetylglucosamine  (cytosol)
   Genes: WP_079215119.1 or (WP_006463505.1 and WP_079215119.1)
   KEGG R04567; MetaNetX MNXR105028

7. UDP-3-O-acetylglucosamine deacetylase, EC 3.5.1.108
   H2O + UDP-3-O-(3-hydroxytetradecanoyl)-N-acetylglucosamine => Acetate + UDP-3-O-(3-hydroxytetradecanoyl)-D-glucosamine  (cytosol)
   Genes: WP_079217106.1
   Rhea 25209, 25210; KEGG R04587; MetaNetX MNXR105110

8. UDP-3-O-(3-hydroxymyristoyl)glucosamine acyltransferase, EC 2.3.1.191
   (R)-3-Hydroxytetradecanoyl-[acyl-carrier protein] + UDP-3-O-(3-hydroxytetradecanoyl)-D-glucosamine => Acyl carrier protein + H+ + UDP-2,3-bis(3-hydroxytetradecanoyl)glucosamine  (cytosol)
   Genes: WP_079215121.1
   KEGG R04550; MetaNetX MNXR105007

9. Lipid A disaccaride synthase, EC 2.4.1.182
   2,3-Bis(3-hydroxytetradecanoyl)-beta-D-glucosaminyl 1-phosphate + UDP-2,3-bis(3-hydroxytetradecanoyl)glucosamine => H+ + Lipid A Disaccharide + UDP  (cytosol)
   Rhea 22668, 22669; KEGG R04606; MetaNetX MNXR101119

10. Tetraacyldisaccharide 4'kinase, EC 2.7.1.130
   ATP + Lipid A Disaccharide => ADP + H+ + 2,3,2'3'-Tetrakis(beta-hydroxymyristoyl)-D-glucosaminyl-1,6-beta-D-glucosamine 1,4'-bisphosphate  (cytosol)
   Genes: WP_079216204.1
   Rhea 20700, 20701; KEGG R04657; MetaNetX MNXR104762

11. UDP-sugar hydrolase, EC 3.6.1.54
   H2O + UDP-2,3-bis(3-hydroxytetradecanoyl)glucosamine => 2 H+ + 2,3-Bis(3-hydroxytetradecanoyl)-beta-D-glucosaminyl 1-phosphate + UMP  (cytosol)
   Genes: WP_079215411.1
   Rhea 25213, 25214; KEGG R04549; MetaNetX MNXR105170

Genes: WP_079216201.1, WP_079218193.1, WP_079214600.1, WP_079216204.1, WP_079215121.1, WP_079215119.1, WP_006463505.1, WP_079217106.1, WP_079215411.1

Subsystem: Lipopolysaccharide Biosynthesis / Recycling